SRR9275142.asm1 (Gibbons-Lab/2021_microbiome_course_data): Butanoate metabolism
Organism: an organism or community that the file does not name
15 reactions and 9 genes.
The model file names no subsystems; reactions are grouped by the subsystem or pathway that their identifiers have in BiGG, VMH, KEGG or MetaCyc, so a group may be only a fragment of its pathway.

1. ACTD_1
   Diacetyl + NADH + H+ => R Acetoin + NAD+  (cytosol)
   Genes: k141_4_16

2. R R  butanediol dehydrogenase (BTDD_RR), EC 1.1.1.4
   R R 2 3 Butanediol + NAD+ <=> R Acetoin + H+ + NADH  (cytosol)
   Genes: k141_34_43
   MetaNetX MNXR96327

3. Alcohol dehydrogenase (butanol) NADP depnedent (ALCD4y), EC 1.1.1.-, 1.1.1.1, 1.1.1.188, 1.1.1.2, 1.1.1.21
   Butanol + NADP+ => Butanal + H+ + NADPH  (cytosol)
   Genes: k141_34_47
   KEGG R03545; MetaNetX MNXR95729

4. Butanol synthase (BTS), EC 1.1.1.-
   Butanal + H+ + NADH <=> 1-Butanol + NAD+  (cytosol)
   Genes: k141_34_47
   Rhea 33199, 33200; KEGG R03544; MetaNetX MNXR95728

5. Butanol synthase (NADPH) (BTS_nadph), EC 1.1.1.-, 1.1.1.1, 1.1.1.188, 1.1.1.2, 1.1.1.21
   Butanal + H+ + NADPH => 1-Butanol + NADP+  (cytosol)
   Genes: k141_23_26 or k141_34_47
   KEGG R03545; MetaNetX MNXR95729

6. 3-HYDROXYBUTYRATE-DEHYDROGENASE-RXN (BDH), EC 1.1.1.30
   (R)-3-Hydroxybutanoate + NAD+ <=> Acetoacetate + H+ + NADH  (cytosol)
   Genes: k141_6_32
   Rhea 20521, 20522; KEGG R01361; MetaNetX MNXR96232

7. BNOCA
   Butanoyl-CoA + H+ + NADPH => Butanal + CoA + NADP+  (cytosol)
   Genes: k141_34_47

8. Butyryl-coA reductase (NADH) (BTCOARx), EC 1.2.1.10, 1.2.1.57, 1.2.1.87
   Butanoyl-CoA + H+ + NADH => Butanal + CoA + NAD+  (cytosol)
   Genes: k141_34_47
   Rhea 22968, 22969; KEGG R01172; MetaNetX MNXR96320

9. Butyrate kinase (BUTKr), EC 2.7.2.7
   ATP + Butyrate (n-C4:0) <=> ADP + Butanoyl phosphate  (cytosol)
   MetaNetX MNXR96349

10. Phosphate butyryltransferase (PBUTT), EC 2.3.1.19
   Butanoyl-CoA + Phosphate <=> Butanoyl phosphate + CoA  (cytosol)
   Genes: k141_16_15
   Rhea 20892, 20893; KEGG R01174; MetaNetX MNXR102390

11. 3-Hydroxybutanoyl-CoA:NADP+ oxidoreductase (HBCO_nadp), EC 1.1.1.157, 1.1.1.35
   Acetoacetyl-CoA + H+ + NADPH <=> (S)-3-Hydroxybutanoyl-CoA + NADP+  (cytosol)
   Genes: k141_39_73
   Rhea 16197, 16198; KEGG R01976; MetaNetX MNXR100565

12. HCO3 equilibration reaction (HCO3E), EC 4.2.1.1
   CO2 + H2O <=> H+ + Bicarbonate  (cytosol)
   Genes: k141_18_11 (can also be spontaneous)
   Rhea 10748, 10749; KEGG R00132, R10092; MetaNetX MNXR100482

13. HMGL_2
   Hydroxymethylglutaryl CoA => Acetoacetate + Acetyl-CoA  (cytosol)
   Genes: k141_39_73

14. AAAN
   Acetaldehyde + Acetyl-CoA + H+ + NADH <=> S-acetoin + CoA + NAD+  (cytosol)
   Genes: k141_21_97

15. SAOR
   Diacetyl + NADH + H+ => S-acetoin + NAD+  (cytosol)
   Genes: k141_4_16